hydroxycinnamic acid tyramine amides biosynthesis in an organism or community that the file does not name
Subsystem of C_symbiosum (DriesClose/Validation-PaRMMoSaHN), a genome-scale metabolic model of an organism or community that the file does not name. It holds 3 reactions and 1 gene.

1. L-tyrosine carboxy-lyase (tyramine-forming) (rxn00529_c0), EC 4.1.1.28, 4.1.1.25
   H+ + L-Tyrosine => CO2 + Tyramine  (cytosol)

2. Feruloyl-CoA:tyramine N-(hydroxycinnamoyl)transferase (rxn01718_c0), EC 2.3.1.110
   Tyramine + Feruloyl-CoA => H+ + CoA + N-Feruloyltyramine  (cytosol)
   Genes: NOEMGP_15355

3. 3,4-Dihydroxy-L-phenylalanine carboxy-lyase (rxn01499_c0), EC 4.1.1.28, 4.1.1.25
   H+ + L-Dopa => CO2 + Dopamine  (cytosol)